A KEGG organism pathway
Organism: Burkholderia ambifaria MC40-6 (Prokaryotes > Bacteria > Betaproteobacteria > Burkholderia)
The steps and any description are KEGG's general ones. This genome's genes are matched to them by orthology.

Interactions and regulation (reference wiring, genes placed by orthology):
* Key: -> activation, -| inhibition, => induced expression, =| repressed expression, --- binding, -+- dissociation, ..> indirect effect, -/- lost interaction, ... state change.
* Sulfate/Thiosulfate is linked to the complex of BamMC406_1520 [cysA] + BamMC406_1519 [cysW] + BamMC406_1518 [cysU] + BamMC406_2855 [cysP] (relation type not given)
* Orthophosphate is linked to the complex of BamMC406_1192 [pstB] + BamMC406_1191 [pstA] + BamMC406_1190 [pstC] + BamMC406_1189 [pstS] (relation type not given)
* L-Lysine/L-Arginine/L-Ornithine is linked to the complex of BamMC406_1067 [argT] group (BamMC406_1067 [argT], BamMC406_0120 [argT], BamMC406_0741 [argT], BamMC406_5308 [argT], BamMC406_3739 [argT]) + BamMC406_2315 [hisQ]/BamMC406_3607 [hisQ]/BamMC406_1057 [hisQ] + BamMC406_2316 [hisM]/BamMC406_3608 [hisM]/BamMC406_1058 [hisM] + BamMC406_2317 [hisP]/BamMC406_3609 [hisP]/BamMC406_1059 [hisP] (relation type not given)
* L-Histidine is linked to the complex of BamMC406_2317 [hisP]/BamMC406_3609 [hisP]/BamMC406_1059 [hisP] + BamMC406_2315 [hisQ]/BamMC406_3607 [hisQ]/BamMC406_1057 [hisQ] + BamMC406_2316 [hisM]/BamMC406_3608 [hisM]/BamMC406_1058 [hisM] + BamMC406_6020 [hisJ]/BamMC406_2314 [hisJ]/BamMC406_5447 [hisJ] (relation type not given)
* Lipopolysaccharide is linked to the complex of BamMC406_0767 [wzt] + BamMC406_0766 [wzm] (relation type not given)
* Alkanesulfonate is linked to the complex of BamMC406_1486 [ssuB] group (BamMC406_1486 [ssuB], BamMC406_6249 [ssuB], BamMC406_4149 [ssuB], BamMC406_0034 [ssuB]) + BamMC406_1485 [ssuC] group (BamMC406_1485 [ssuC], BamMC406_4150 [ssuC], BamMC406_6248 [ssuC], BamMC406_0033 [ssuC]) + BamMC406_4146 [ssuA] group (BamMC406_4146 [ssuA], BamMC406_3921 [ssuA], BamMC406_4519 [ssuA], BamMC406_5751 [ssuA], BamMC406_3940 [ssuA], BamMC406_4326 [ssuA], BamMC406_0035 [ssuA], BamMC406_3496 [ssuA], BamMC406_4151 [ssuA], BamMC406_6250 [ssuA]) (relation type not given)
* L-Glutamate/L-Aspartate is linked to the complex of BamMC406_0593 [gltL] + BamMC406_0591 [gltJ] + BamMC406_0592 [gltK] + BamMC406_0590 [gltI]/BamMC406_2089 [gltI] (relation type not given)
* Octopine/Nopaline is linked to the complex of BamMC406_5620 [occP] + BamMC406_5622 [occQ] + BamMC406_5621 [occM] + BamMC406_5623 [occT] (relation type not given)
* Lipo-oligosaccharide is linked to the complex of BamMC406_1512 [nodI] + BamMC406_1511 [nodJ] (relation type not given)
* Fe3+ is linked to the complex of BamMC406_4138 [afuC]/BamMC406_1091 [afuC] + BamMC406_1092 [afuB]/BamMC406_4139 [afuB] + BamMC406_1093 [afuA]/BamMC406_4140 [afuA] (relation type not given)
* Molybdate is linked to the complex of BamMC406_3755 [modC] + BamMC406_3756 [modB] + BamMC406_3757 [modA]/BamMC406_6046 [modA]/BamMC406_6372 [modA] (relation type not given)
* L-Cystine is linked to the complex of BamMC406_4774 [tcyC] + BamMC406_4773 [tcyB]/BamMC406_1474 [tcyB] + BamMC406_4772 [tcyA]/BamMC406_1475 [tcyA]/BamMC406_0382 [tcyA] (relation type not given)
* Lipoprotein is linked to the complex of BamMC406_2023 [lolD] + BamMC406_2024 [lolC_E_F] (relation type not given)
* Putrescine is linked to the complex of BamMC406_2908 [potI]/BamMC406_1669 [potI] + BamMC406_2906 [potG]/BamMC406_1671 [potG] + BamMC406_2905 [potF]/BamMC406_1672 [potF] + BamMC406_2907 [potH]/BamMC406_1670 [potH] (relation type not given)
* 2-Aminoethylphosphonate is linked to the complex of BamMC406_5186 [phnV] + BamMC406_5188 [phnT] + BamMC406_5189 [phnS] + BamMC406_5187 [phnU] (relation type not given)
* L-Arginine/L-Ornithine is linked to the complex of BamMC406_6603 [aotP] + BamMC406_6601 [aotQ] + BamMC406_6602 [aotM] + BamMC406_6600 [aotJ] (relation type not given)
* Lipopolysaccharide is linked to the complex of BamMC406_2708 [lptB] + BamMC406_2385 [lptG] + BamMC406_2384 [lptF] (relation type not given)
* Maltose/Maltodextrin is linked to BamMC406_5485 [malK] group (BamMC406_5485 [malK], BamMC406_2507 [malK], BamMC406_6023 [malK], BamMC406_0843 [msmX]) (relation type not given)
* Betaine/Choline/L-Proline is linked to the complex of BamMC406_5092 [proV] + BamMC406_5091 [proW] + BamMC406_4980 [proX] group (BamMC406_4980 [proX], BamMC406_5008 [proX], BamMC406_5013 [proX], BamMC406_5089 [proX]) (relation type not given)
* Betaine/Choline/L-Proline is linked to the complex of BamMC406_5061 [opuA] + BamMC406_5060 [opuBD]/BamMC406_5062 [opuBD] + BamMC406_5059 [opuC] (relation type not given)
* Galactose oligosaccharide/Cyclomaltodextrin/Maltodextrin is linked to BamMC406_5485 [malK] group (relation type not given)
* L-Lysine/L-Arginine/L-Ornithine is linked to the complex of BamMC406_4840 [putative lysine/arginine/ornithine/histidine/octopine transport system permease protein] + BamMC406_4842 [putative lysine/arginine/ornithine/histidine/octopine transport system ATP-binding protein] + BamMC406_4839 [putative lysine/arginine/ornithine/histidine/octopine transport system permease protein] + BamMC406_4841 [putative lysine/arginine/ornithine/histidine/octopine transport system substrate-binding protein] (relation type not given)
* L-Valine/L-Leucine/L-Isoleucine is linked to the complex of BamMC406_2412 [livF] group (BamMC406_2412 [livF], BamMC406_0086 [livF], BamMC406_0093 [livF], BamMC406_1336 [livF], BamMC406_4943 [livF], BamMC406_6115 [livF]) + BamMC406_0092 [livG] group (BamMC406_0092 [livG], BamMC406_1335 [livG], BamMC406_2413 [livG], BamMC406_0085 [livG], BamMC406_4944 [livG], BamMC406_6114 [livG]) + BamMC406_6113 [livM] group (BamMC406_6113 [livM], BamMC406_0092 [livG], BamMC406_0089 [livM], BamMC406_1334 [livM], BamMC406_2414 [livM], BamMC406_4945 [livM]) + BamMC406_1333 [livH] group (BamMC406_1333 [livH], BamMC406_6112 [livH], BamMC406_0088 [livH], BamMC406_0091 [livH], BamMC406_4946 [livH], BamMC406_2415 [livH]) + BamMC406_0087 [livK] group (BamMC406_0087 [livK], BamMC406_0090 [livK], BamMC406_0113 [livK], BamMC406_4947 [livK], BamMC406_1047 [livK], BamMC406_2394 [livK], BamMC406_2172 [livK], BamMC406_3989 [livK], BamMC406_0205 [livK], BamMC406_3416 [livK], BamMC406_4242 [livK], BamMC406_6110 [livK], BamMC406_6456 [livK], BamMC406_5831 [livK], BamMC406_5197 [livK]) (relation type not given)
* Melibiose/Raffinose/Isomaltotriose is linked to BamMC406_0843 [msmX] (relation type not given)
* Mannitol/D-Sorbitol is linked to the complex of BamMC406_5485 [malK] group + BamMC406_2509 [smoG] + BamMC406_2510 [smoF] + BamMC406_2511 [smoE] (relation type not given)
* D-Methionine is linked to the complex of BamMC406_0939 [metN]/BamMC406_5216 [metN] + BamMC406_0940 [metI]/BamMC406_5215 [metI] + BamMC406_2750 [metQ] group (BamMC406_2750 [metQ], BamMC406_0941 [metQ], BamMC406_5310 [metQ], BamMC406_5218 [metQ], BamMC406_3456 [metQ]) (relation type not given)
* Urea is linked to the complex of BamMC406_0794 [urtE] + BamMC406_0795 [urtD] + BamMC406_0796 [urtC] + BamMC406_0797 [urtB] + BamMC406_0798 [urtA] (relation type not given)
* Sucrose/Maltose/alpha,alpha-Trehalose is linked to BamMC406_0843 [msmX] (relation type not given)
* Oligopeptide is linked to the complex of BamMC406_5409 [oppF] + BamMC406_5410 [oppD] + BamMC406_5411 [oppC] + BamMC406_5412 [oppB] + BamMC406_5413 [oppA] (relation type not given)
* Dipeptide/Heme/5-Aminolevulinate is linked to the complex of BamMC406_2952 [dppF] + BamMC406_2953 [dppD] + BamMC406_2954 [dppC] + BamMC406_2955 [dppB] + BamMC406_2956 [dppA]/BamMC406_2835 [dppA]/BamMC406_3923 [dppA] (relation type not given)
* alpha,alpha-Trehalose/Maltose is linked to BamMC406_5485 [malK]/BamMC406_2507 [malK]/BamMC406_6023 [malK] (relation type not given)
* Glutathione is linked to the complex of BamMC406_4051 [gsiA] + BamMC406_4054 [gsiD] + BamMC406_4053 [gsiC] + BamMC406_4052 [gsiB] (relation type not given)
* Cellobiose is linked to BamMC406_0843 [msmX] (relation type not given)
* alpha-1,5-L-Arabinobiose/alpha-1,5-L-Arabinotriose/alpha-1,5-L-Arabinotetraose is linked to BamMC406_0843 [msmX] (relation type not given)
* Chitobiose is linked to BamMC406_0843 [msmX] (relation type not given)
* Phospholipid is linked to the complex of BamMC406_0341 [mlaF]/BamMC406_2811 [mlaF] + BamMC406_0342 [mlaE]/BamMC406_2812 [mlaE] + BamMC406_0345 [mlaC]/BamMC406_5500 [mlaC] + BamMC406_0343 [mlaD]/BamMC406_2810 [mlaD] + BamMC406_0346 [mlaB] (relation type not given)
* Fe(III)hydroxamate is linked to the complex of BamMC406_1556 [fhuD] + BamMC406_1554 [fhuB] + BamMC406_1553 [fhuC] (relation type not given)
* D-Glucose/D-Mannose is linked to the complex of BamMC406_0843 [msmX] + BamMC406_0842 [gtsC] + BamMC406_0841 [gtsB] + BamMC406_0840 [gtsA] (relation type not given)
* L-Arabinose is linked to the complex of BamMC406_0547 [araG]/BamMC406_5475 [araG] + BamMC406_0548 [araH]/BamMC406_5474 [araH] + BamMC406_0546 [araF]/BamMC406_5476 [araF] (relation type not given)
* D-Xylose is linked to the complex of BamMC406_6035 [xylG] + BamMC406_6036 [xylH] + BamMC406_6034 [xylF] (relation type not given)
* AI-2/D-Ribose/D-Xylose is linked to the complex of BamMC406_1254 [rbsA] group (BamMC406_1254 [rbsA], BamMC406_1465 [rbsA], BamMC406_1523 [rbsA], BamMC406_4723 [rbsA], BamMC406_4658 [rbsA], BamMC406_4967 [rbsA]) + BamMC406_1253 [rbsC] group (BamMC406_1253 [rbsC], BamMC406_4966 [rbsC], BamMC406_1524 [rbsC], BamMC406_4659 [rbsC], BamMC406_1464 [rbsC], BamMC406_4722 [rbsC]) + BamMC406_1252 [rbsB] group (BamMC406_1252 [rbsB], BamMC406_4965 [rbsB], BamMC406_4724 [rbsB], BamMC406_1522 [rbsB], BamMC406_1463 [rbsB], BamMC406_4660 [rbsB]) (relation type not given)
* D-Galactofuranose is linked to the complex of BamMC406_5924 [ytfQ] + BamMC406_5925 [ytfR] + BamMC406_5927 [ytfT]/BamMC406_5926 [ytfT] (relation type not given)
* D-Rhamnose is linked to the complex of BamMC406_1212 [rhaT] + BamMC406_1214 [rhaQ] + BamMC406_1213 [rhaP] + BamMC406_1215 [rhaS] (relation type not given)
* sn-Glycerol 3-phosphate is linked to the complex of BamMC406_0326 [ugpC] + BamMC406_0325 [ugpE] + BamMC406_0324 [ugpA] + BamMC406_0323 [ugpB] (relation type not given)
* myo-Inositol is linked to the complex of BamMC406_1344 [inositol transport system ATP-binding protein] + BamMC406_1345 [inositol transport system permease protein] + BamMC406_1343 [inositol transport system substrate-binding protein] (relation type not given)

Genes:
* BamMC406_2855: sulfate ABC transporter, periplasmic sulfate-binding protein [K02048]
* BamMC406_1517: sulfate ABC transporter, periplasmic sulfate-binding protein [K23163]
* BamMC406_1518: sulfate ABC transporter, inner membrane subunit CysT [K02046]
* BamMC406_1519: sulfate ABC transporter, inner membrane subunit CysW [K02047]
* BamMC406_1520: sulfate ABC transporter, ATPase subunit [K02045; EC 7.3.2.3]
* BamMC406_4146: aliphatic sulfonates family ABC transporter, periplsmic ligand-binding protein [K15553]
* BamMC406_3921: aliphatic sulfonates family ABC transporter, periplsmic ligand-binding protein [K15553]
* BamMC406_4519: aliphatic sulfonates family ABC transporter, periplsmic ligand-binding protein [K15553]
* BamMC406_5751: aliphatic sulfonates family ABC transporter, periplsmic ligand-binding protein [K15553]
* BamMC406_3940: ABC nitrate/sulfonate/bicarbonate family transporter, periplasmic ligand binding protein [K15553]
* BamMC406_4326: aliphatic sulfonates family ABC transporter, periplsmic ligand-binding protein [K15553]
* BamMC406_0035: NMT1/THI5 like domain protein [K15553]
* BamMC406_3496: ABC nitrate/sulfonate/bicarbonate transporter, periplasmic ligand binding protein [K15553]
* BamMC406_4151: NMT1/THI5 like domain protein [K15553]
* BamMC406_6250: ABC transporter substrate binding protein [K15553]
* BamMC406_1485: binding-protein-dependent transport systems inner membrane component [K15554]
* BamMC406_4150: binding-protein-dependent transport systems inner membrane component [K15554]
* BamMC406_6248: binding-protein-dependent transport systems inner membrane component [K15554]
* BamMC406_0033: binding-protein-dependent transport systems inner membrane component [K15554]
* BamMC406_1486: ABC transporter related [K15555; EC 7.6.2.14]
* BamMC406_6249: ABC transporter related [K15555; EC 7.6.2.14]
* BamMC406_4149: ABC transporter related [K15555; EC 7.6.2.14]
* BamMC406_0034: ABC transporter related [K15555; EC 7.6.2.14]
* BamMC406_3757: molybdenum ABC transporter, periplasmic molybdate-binding protein [K02020]
* BamMC406_6046: extracellular solute-binding protein family 1 [K02020]
* BamMC406_6372: extracellular solute-binding protein, family 1 [K02020]
* BamMC406_3756: molybdate ABC transporter, inner membrane subunit [K02018]
* BamMC406_3755: ABC transporter related [K02017; EC 7.3.2.5]
* BamMC406_1093: extracellular solute-binding protein family 1 [K02012]
* BamMC406_4140: extracellular solute-binding protein family 1 [K02012]
* BamMC406_1092: binding-protein-dependent transport systems inner membrane component [K02011]
* BamMC406_4139: binding-protein-dependent transport systems inner membrane component [K02011]
* BamMC406_4138: ABC transporter related [K02010; EC 7.2.2.7]
* BamMC406_1091: ABC transporter related [K02010; EC 7.2.2.7]
* BamMC406_2905: extracellular solute-binding protein family 1 [K11073]
* BamMC406_1672: extracellular solute-binding protein family 1 [K11073]
* BamMC406_2908: Ornithine carbamoyltransferase [K11074]
* BamMC406_1669: Ornithine carbamoyltransferase [K11074]
* BamMC406_2907: binding-protein-dependent transport systems inner membrane component [K11075]
* BamMC406_1670: binding-protein-dependent transport systems inner membrane component [K11075]
* BamMC406_2906: spermidine/putrescine ABC transporter ATPase subunit [K11076; EC 7.6.2.16]
* BamMC406_1671: spermidine/putrescine ABC transporter ATPase subunit [K11076; EC 7.6.2.16]
* BamMC406_5189: 2-aminoethylphosphonate ABC transporter, 2-aminoethylphosphonate binding protein [K11081]
* BamMC406_5186: 2-aminoethylphosphonate ABC transport system, membrane component PhnV [K11082]
* BamMC406_5187: 2-aminoethylphosphonate ABC transporter, permease protein [K11083]
* BamMC406_5188: 2-aminoethylphosphonate ABC transport system, ATP-binding component PhnT [K11084]
* BamMC406_4980: choline ABC transporter, periplasmic binding protein [K02002]
* BamMC406_5008: choline ABC transporter, periplasmic binding protein [K02002]
* BamMC406_5013: Substrate-binding region of ABC-type glycine betaine transport system [K02002]
* BamMC406_5089: choline ABC transporter, periplasmic binding protein [K02002]
* BamMC406_5091: choline ABC transporter, permease protein [K02001]
* BamMC406_5092: glycine betaine/L-proline ABC transporter, ATPase subunit [K02000; EC 7.6.2.9]
* BamMC406_5059: Substrate-binding region of ABC-type glycine betaine transport system [K05845]
* BamMC406_5060: binding-protein-dependent transport systems inner membrane component [K05846]
* BamMC406_5062: binding-protein-dependent transport systems inner membrane component [K05846]
* BamMC406_5061: ABC transporter related [K05847; EC 7.6.2.9]
* BamMC406_5485: ABC transporter related [K10111; EC 7.5.2.-]
* BamMC406_2507: ABC transporter related [K10111; EC 7.5.2.-]
* BamMC406_6023: ABC transporter related [K10111; EC 7.5.2.-]
* BamMC406_0843: ABC transporter related [K10112; EC 7.5.2.-]
* BamMC406_2511: extracellular solute-binding protein family 1 [K10227]
* BamMC406_2510: binding-protein-dependent transport systems inner membrane component [K10228]
* BamMC406_2509: binding-protein-dependent transport systems inner membrane component [K10229]
* BamMC406_0345: toluene tolerance family protein [K07323]
* BamMC406_5500: toluene tolerance family protein [K07323]
* BamMC406_0343: Mammalian cell entry related domain protein [K02067]
* BamMC406_2810: Mammalian cell entry related domain protein [K02067]
* BamMC406_0342: protein of unknown function DUF140 [K02066]
* BamMC406_2812: protein of unknown function DUF140 [K02066]
* BamMC406_0346: conserved hypothetical protein [K07122]
* BamMC406_0341: ABC transporter related [K02065]
* BamMC406_2811: ABC transporter related [K02065]
* BamMC406_0840: extracellular solute-binding protein family 1 [K17315]
* BamMC406_0841: binding-protein-dependent transport systems inner membrane component [K17316]
* BamMC406_0842: binding-protein-dependent transport systems inner membrane component [K17317]
* BamMC406_1252: periplasmic binding protein/LacI transcriptional regulator [K10439]
* BamMC406_4965: periplasmic binding protein/LacI transcriptional regulator [K10439]
* BamMC406_4724: periplasmic binding protein/LacI transcriptional regulator [K10439]
* BamMC406_1522: periplasmic binding protein/LacI transcriptional regulator [K10439]
* BamMC406_1463: periplasmic binding protein/LacI transcriptional regulator [K10439]
* BamMC406_4660: ABC-type sugar transport system periplasmic component-like protein [K10439]
* BamMC406_1253: Monosaccharide-transporting ATPase [K10440]
* BamMC406_4966: Monosaccharide-transporting ATPase [K10440]
* BamMC406_1524: Monosaccharide-transporting ATPase [K10440]
* BamMC406_4659: Monosaccharide-transporting ATPase [K10440]
* BamMC406_1464: Monosaccharide-transporting ATPase [K10440]
* BamMC406_4722: Monosaccharide-transporting ATPase [K10440]
* BamMC406_1254: ABC transporter related [K10441; EC 7.5.2.7]
* BamMC406_1465: ABC transporter related [K10441; EC 7.5.2.7]
* BamMC406_1523: ABC transporter related [K10441; EC 7.5.2.7]
* BamMC406_4723: ABC transporter related [K10441; EC 7.5.2.7]
* BamMC406_4658: ABC transporter related [K10441; EC 7.5.2.7]
* BamMC406_4967: ABC transporter related [K10441; EC 7.5.2.7]
* BamMC406_0546: Monosaccharide-transporting ATPase [K10537]
* BamMC406_5476: Monosaccharide-transporting ATPase [K10537]
* BamMC406_0548: Monosaccharide-transporting ATPase [K10538]
* BamMC406_5474: Monosaccharide-transporting ATPase [K10538]
* BamMC406_0547: ABC transporter related [K10539; EC 7.5.2.12]
* BamMC406_5475: ABC transporter related [K10539; EC 7.5.2.12]
* BamMC406_5924: periplasmic binding protein/LacI transcriptional regulator [K23508]
* BamMC406_5927: Monosaccharide-transporting ATPase [K23509]
* BamMC406_5926: Monosaccharide-transporting ATPase [K23509]
* BamMC406_5925: ABC transporter related [K10820; EC 7.5.2.9]
* BamMC406_6034: D-xylose ABC transporter, periplasmic substrate-binding protein [K10543]
* BamMC406_6036: Monosaccharide-transporting ATPase [K10544]
* BamMC406_6035: D-xylose ABC transporter, ATPase subunit [K10545; EC 7.5.2.10]
* BamMC406_1215: rhamnose ABC transporter, periplasmic rhamnose-binding protein [K10559]
* BamMC406_1213: Monosaccharide-transporting ATPase [K10560]
* BamMC406_1214: Monosaccharide-transporting ATPase [K10561]
* BamMC406_1212: ABC transporter related [K10562; EC 7.5.2.-]
* BamMC406_1343: periplasmic binding protein/LacI transcriptional regulator [K17213]
* BamMC406_1345: Monosaccharide-transporting ATPase [K17214]
* BamMC406_1344: ABC transporter related [K17215]
* BamMC406_0323: extracellular solute-binding protein family 1 [K05813]
* BamMC406_0324: binding-protein-dependent transport systems inner membrane component [K05814]
* BamMC406_0325: binding-protein-dependent transport systems inner membrane component [K05815]
* BamMC406_0326: ABC transporter related [K05816; EC 7.6.2.10]
* BamMC406_1189: phosphate ABC transporter, periplasmic phosphate-binding protein [K02040]
* BamMC406_1190: phosphate ABC transporter, inner membrane subunit PstC [K02037]
* BamMC406_1191: phosphate ABC transporter, inner membrane subunit PstA [K02038]
* BamMC406_1192: phosphate ABC transporter, ATPase subunit [K02036; EC 7.3.2.1]
* BamMC406_1067: extracellular solute-binding protein family 3 [K10013]
* BamMC406_0120: extracellular solute-binding protein family 3 [K10013]
* BamMC406_0741: extracellular solute-binding protein family 3 [K10013]
* BamMC406_5308: cationic amino acid ABC transporter, periplasmic binding protein [K10013]
* BamMC406_3739: cationic amino acid ABC transporter, periplasmic binding protein [K10013]
* BamMC406_2316: polar amino acid ABC transporter, inner membrane subunit [K10015]
* BamMC406_3608: polar amino acid ABC transporter, inner membrane subunit [K10015]
* BamMC406_1058: polar amino acid ABC transporter, inner membrane subunit [K10015]
* BamMC406_2315: polar amino acid ABC transporter, inner membrane subunit [K10016]
* BamMC406_3607: polar amino acid ABC transporter, inner membrane subunit [K10016]
* BamMC406_1057: polar amino acid ABC transporter, inner membrane subunit [K10016]
* BamMC406_2317: ABC transporter related [K10017; EC 7.4.2.1]
* BamMC406_3609: ABC transporter related [K10017; EC 7.4.2.1]
* BamMC406_1059: ABC transporter related [K10017; EC 7.4.2.1]
* BamMC406_6020: extracellular solute-binding protein family 3 [K10014]
* BamMC406_2314: cationic amino acid ABC transporter, periplasmic binding protein [K10014]
* BamMC406_5447: extracellular solute-binding protein family 3 [K10014]
* BamMC406_0590: extracellular solute-binding protein family 3 [K10001]
* BamMC406_2089: extracellular solute-binding protein family 3 [K10001]
* BamMC406_0592: polar amino acid ABC transporter, inner membrane subunit [K10002]
* BamMC406_0591: polar amino acid ABC transporter, inner membrane subunit [K10003]
* BamMC406_0593: ABC transporter related [K10004; EC 7.4.2.1]
* BamMC406_5623: extracellular solute-binding protein family 3 [K10018]
* BamMC406_5621: polar amino acid ABC transporter, inner membrane subunit [K10019]
* BamMC406_5622: polar amino acid ABC transporter, inner membrane subunit [K10020]
* BamMC406_5620: ABC transporter related [K10021; EC 7.4.2.1]
* BamMC406_4772: extracellular solute-binding protein family 3 [K02424]
* BamMC406_1475: extracellular solute-binding protein family 3 [K02424]
* BamMC406_0382: extracellular solute-binding protein family 3 [K02424]
* BamMC406_4773: polar amino acid ABC transporter, inner membrane subunit [K10009]
* BamMC406_1474: polar amino acid ABC transporter, inner membrane subunit [K10009]
* BamMC406_4774: ABC transporter related [K10010; EC 7.4.2.1]
* BamMC406_6600: extracellular solute-binding protein family 3 [K10022]
* BamMC406_6602: polar amino acid ABC transporter, inner membrane subunit [K10023]
* BamMC406_6601: polar amino acid ABC transporter, inner membrane subunit [K10024]
* BamMC406_6603: ABC transporter related [K10025; EC 7.4.2.1]
* BamMC406_4841: extracellular solute-binding protein family 3 [K23055]
* BamMC406_4840: polar amino acid ABC transporter, inner membrane subunit [K23056]
* BamMC406_4839: polar amino acid ABC transporter, inner membrane subunit [K23057]
* BamMC406_4842: ABC transporter related [K23058; EC 7.4.2.1]
* BamMC406_0087: Extracellular ligand-binding receptor [K01999]
* BamMC406_0090: Extracellular ligand-binding receptor [K01999]
* BamMC406_0113: Extracellular ligand-binding receptor [K01999]
* BamMC406_4947: Extracellular ligand-binding receptor [K01999]
* BamMC406_1047: Extracellular ligand-binding receptor [K01999]
* BamMC406_2394: Extracellular ligand-binding receptor [K01999]
* BamMC406_2172: ABC branched chain amino acid family transporter, periplasmic ligand binding protein [K01999]
* BamMC406_3989: Extracellular ligand-binding receptor [K01999]
* BamMC406_0205: Extracellular ligand-binding receptor [K01999]
* BamMC406_3416: Extracellular ligand-binding receptor [K01999]
* BamMC406_4242: Extracellular ligand-binding receptor [K01999]
* BamMC406_6110: Extracellular ligand-binding receptor [K01999]
* BamMC406_6456: Extracellular ligand-binding receptor [K01999]
* BamMC406_5831: Extracellular ligand-binding receptor [K01999]
* BamMC406_5197: Extracellular ligand-binding receptor [K01999]
* BamMC406_1333: inner-membrane translocator [K01997]
* BamMC406_6112: inner-membrane translocator [K01997]
* BamMC406_0088: inner-membrane translocator [K01997]
* BamMC406_0091: inner-membrane translocator [K01997]
* BamMC406_4946: inner-membrane translocator [K01997]
* BamMC406_2415: inner-membrane translocator [K01997]
* BamMC406_6113: inner-membrane translocator [K01998]
* BamMC406_0092: ABC transporter related [K01995, K01998]
* BamMC406_0089: inner-membrane translocator [K01998]
* BamMC406_1334: inner-membrane translocator [K01998]
* BamMC406_2414: inner-membrane translocator [K01998]
* BamMC406_4945: inner-membrane translocator [K01998]
* BamMC406_1335: ABC transporter related [K01995]
* BamMC406_2413: ABC transporter related [K01995]
* BamMC406_0085: ABC transporter related [K01995]
* BamMC406_4944: ABC transporter related [K01995]
* BamMC406_6114: ABC transporter related [K01995]
* BamMC406_2412: ABC transporter related [K01996]
* BamMC406_0086: ABC transporter related [K01996]
* BamMC406_0093: ABC transporter related [K01996]
* BamMC406_1336: ABC transporter related [K01996]
* BamMC406_4943: ABC transporter related [K01996]
* BamMC406_6115: ABC transporter related [K01996]
* BamMC406_2750: lipoprotein, YaeC family [K02073]
* BamMC406_0941: lipoprotein, YaeC family [K02073]
* BamMC406_5310: lipoprotein, YaeC family [K02073]
* BamMC406_5218: NLPA lipoprotein [K02073]
* BamMC406_3456: NLPA lipoprotein [K02073]
* BamMC406_0940: binding-protein-dependent transport systems inner membrane component [K02072]
* BamMC406_5215: binding-protein-dependent transport systems inner membrane component [K02072]
* BamMC406_0939: ABC transporter related [K02071]
* BamMC406_5216: ABC transporter related [K02071]
* BamMC406_0798: urea ABC transporter, urea binding protein [K11959]
* BamMC406_0797: urea ABC transporter, permease protein UrtB [K11960]
* BamMC406_0796: urea ABC transporter, permease protein UrtC [K11961]
* BamMC406_0795: urea ABC transporter, ATP-binding protein UrtD [K11962]
* BamMC406_0794: urea ABC transporter, ATP-binding protein UrtE [K11963]
* BamMC406_5413: 4-phytase [K15580]
* BamMC406_5412: binding-protein-dependent transport systems inner membrane component [K15581]
* BamMC406_5411: binding-protein-dependent transport systems inner membrane component [K15582]
* BamMC406_5410: oligopeptide/dipeptide ABC transporter, ATPase subunit [K15583]
* BamMC406_5409: oligopeptide/dipeptide ABC transporter, ATPase subunit [K10823]
* BamMC406_2956: extracellular solute-binding protein family 5 [K12368]
* BamMC406_2835: extracellular solute-binding protein family 5 [K12368]
* BamMC406_3923: extracellular solute-binding protein family 5 [K12368]
* BamMC406_2955: Alkaline phosphatase [K12369]
* BamMC406_2954: binding-protein-dependent transport systems inner membrane component [K12370]
* BamMC406_2953: oligopeptide/dipeptide ABC transporter, ATPase subunit [K12371]
* BamMC406_2952: oligopeptide/dipeptide ABC transporter, ATPase subunit [K12372]
* BamMC406_4052: extracellular solute-binding protein family 5 [K13889]
* BamMC406_4053: binding-protein-dependent transport systems inner membrane component [K13890]
* BamMC406_4054: binding-protein-dependent transport systems inner membrane component [K13891]
* BamMC406_4051: oligopeptide/dipeptide ABC transporter, ATPase subunit [K13892]
* BamMC406_1964: extracellular solute-binding protein family 5 [K13893]
* BamMC406_1963: binding-protein-dependent transport systems inner membrane component [K13894]
* BamMC406_1962: binding-protein-dependent transport systems inner membrane component [K13895]
* BamMC406_1961: ABC transporter related [K13896]
* BamMC406_1556: periplasmic binding protein [K23227]
* BamMC406_1554: transport system permease protein [K23228]
* BamMC406_1553: ABC transporter related [K10829; EC 7.2.2.16]
* BamMC406_0766: ABC-2 type transporter [K09690]
* BamMC406_0767: ABC transporter related [K09691; EC 7.5.2.14]
* BamMC406_1511: ABC-2 type transporter, NodJ family [K09694]
* BamMC406_1512: nodulation ABC transporter NodI [K09695]
* BamMC406_2024: lipoprotein releasing system, transmembrane protein, LolC/E family [K09808]
* BamMC406_2023: lipoprotein releasing system, ATP-binding protein [K09810; EC 7.6.2.-]
* BamMC406_2384: permease YjgP/YjgQ family protein [K07091]
* BamMC406_2385: permease YjgP/YjgQ family protein [K11720]
* BamMC406_2708: ABC transporter related [K06861; EC 7.5.2.5]
* BamMC406_2226: lipid A ABC exporter, fused ATPase and inner membrane subunits MsbA [K11085; EC 7.5.2.6]
* BamMC406_5157: type I secretion system ATPase [K11004]
* BamMC406_6772: type I secretion system ATPase [K11004]
* BamMC406_2632: ABC transporter related [K24821]
* BamMC406_6076: type I secretion system ATPase [K12541]
* BamMC406_1557: cyclic peptide transporter [K06160]
* BamMC406_0336: ABC transporter domain protein [K02471]

Compounds on the reference map, across all species:
Orthophosphate; L-Glutamate; D-Glucose; Heme; Manganese; Glycine; Zinc cation; L-Alanine; L-Lysine; L-Aspartate; Glutathione; Sulfate; L-Arginine; L-Glutamine; L-Serine; Copper; L-Ornithine; L-Phenylalanine; Urea; Nitrite; Sucrose; sn-Glycerol 3-phosphate; D-Fructose; Oligopeptide; Dipeptide; Choline; Glycerol; Biotin; D-Ribose; L-Leucine; Putrescine; L-Histidine; myo-Inositol; N-Acetyl-D-glucosamine; L-Proline; L-Amino acid; D-Mannose; Cobalt ion; D-Xylose; L-Valine; Cellobiose; L-Threonine; Maltose; Adenosine; Lactose; Nitrate; Taurine; Riboflavin; L-Arabinose; HCO3-; Nickel; Inosine; Uridine; Spermidine; Thiosulfate; Deoxyguanosine; D-Galacturonate; Lipopolysaccharide; Thiamine; Xylitol; Guanosine; Mannitol; L-Isoleucine; 5-Aminolevulinate; Pectate; Cytidine; Carnitine; L-Cystine; Raffinose; Erythritol; Deoxyuridine; Deoxyadenosine; Betaine; D-Sorbitol; D-Methionine; Phospholipid; Deoxycytidine; Choline sulfate; Cyclomaltodextrin; alpha,alpha-Trehalose; Orthophosphoric monoester; Hydroxyproline; Inositol 1-phosphate; 4-Trimethylammoniobutanoate; 4-Amino-5-hydroxymethyl-2-methylpyrimidine; Sodium cation; Cyanate; D-Allose; Phthalate; Xylobiose; Bacitracin; Chitobiose; Nopaline; D-Rhamnose; Xanthosine; Lipoprotein; Maltotriose; Maltodextrin; Oleandomycin; Isomaltotriose; Digalacturonate; 2-Aminoethylphosphonate; Galactose oligosaccharide; Methyl beta-D-galactoside; (E)-4-(Trimethylammonio)but-2-enoate; Octopine; Ciprofloxacin; Melibiose; Deoxyinosine; Vitamin B12; Fe(III)hydroxamate; Fe(III)dicitrate; Fe-enterobactin; Molybdate; Norfloxacin; Capsular polysaccharide; Lipo-oligosaccharide; Teichoic acid; Hemine; Sparfloxacin; Moxifloxacin; Polymyxin B; Colistin sulfate; Fe2+; Fe3+; Alkanesulfonate; Coelichelin; AI-2; Mannopine; Nickel(2+); N-Formyl-4-amino-5-aminomethyl-2-methylpyrimidine; alpha-1,5-L-Arabinobiose; alpha-1,5-L-Arabinotriose; alpha-1,5-L-Arabinotetraose; Aldotetraouronic acid; Tungstate; D-Galactofuranose; S-Methyl-L-cysteine; Maltotetraose

The pathway described above: ABC transporters - Burkholderia ambifaria MC40-6
KEGG pathway bac02010
Class: Environmental Information Processing > Membrane transport

The ATP-binding cassette (ABC) transporters form one of the largest known protein families, and are widespread in bacteria, archaea, and eukaryotes. They couple ATP hydrolysis to active transport of a wide variety of substrates such as ions, sugars, lipids, sterols, peptides, proteins, and drugs. The structure of a prokaryotic ABC transporter usually consists of three components; typically two integral membrane proteins each having six transmembrane segments, two peripheral proteins that bind and hydrolyze ATP, and a periplasmic (or lipoprotein) substrate-binding protein. Many of the genes for the three components form operons as in fact observed in many bacterial and archaeal genomes. On the other hand, in a typical eukaryotic ABC transporter, the membrane spanning protein and the ATP-binding protein are fused, forming a multi-domain protein with the membrane-spanning domain (MSD) and the nucleotide-binding domain (NBD).
